Quorum sensing - Halorubrum sp. CBA1229
KEGG pathway halq02024
Organism: Halorubrum sp. CBA1229 (Prokaryotes > Archaea > Methanobacteriota > Halorubrum)
Derived from the reference map by orthology, which does not show that the pathway is active here.
Class: Cellular Processes > Cellular community - prokaryotes

Quorum sensing (QS) is a regulatory system that allows bacteria to share information about cell density and adjust gene expression accordingly. All QS bacteria produce and release chemical signal molecules called autoinducers (AIs) that increase in concentration as a function of cell density. The most commonly studied AIs belong to one of the following three categories: acylated homoserine lactones, also referred to as AI-1, used by Gram-negative bacteria; peptide signals, used by Gram-positive bacteria; and AI-2, used by both Gram-negative and Gram-positive bacteria. QS can be divided into at least 4 steps: production of AIs by the bacterial cell; release of AIs, either actively or passively, into the surrounding environment; recognition of AIs by specific receptors; and leading to changes in gene regulation once they exceed a threshold concentration. The processes controlled by QS include virulence, competence, conjugation, antibiotic production, motility, sporulation, and biofilm formation.

Genes
- Hrr1229_003585: anthranilate synthase component I family protein [K01657; EC 4.1.3.27]
- trpE (Hrr1229_011575): anthranilate synthase component I [K01657; EC 4.1.3.27]
- Hrr1229_003590: aminodeoxychorismate/anthranilate synthase component II [K01658; EC 4.1.3.27]
- Hrr1229_011570: aminodeoxychorismate/anthranilate synthase component II [K01658; EC 4.1.3.27]
- Hrr1229_000365: ABC transporter substrate-binding protein [K01999]
- Hrr1229_010540: ABC transporter substrate-binding protein [K01999]
- Hrr1229_013980: ABC transporter substrate-binding protein [K01999]
- Hrr1229_000360: branched-chain amino acid ABC transporter permease [K01997]
- Hrr1229_010560: branched-chain amino acid ABC transporter permease [K01997]
- Hrr1229_011935: branched-chain amino acid ABC transporter permease [K01997]
- Hrr1229_013995: branched-chain amino acid ABC transporter permease [K01997]
- Hrr1229_000355: branched-chain amino acid ABC transporter permease [K01998]
- Hrr1229_010565: branched-chain amino acid ABC transporter permease [K01998]
- Hrr1229_011930: branched-chain amino acid ABC transporter permease [K01998]
- Hrr1229_014000: branched-chain amino acid ABC transporter permease [K01998]
- Hrr1229_000350: ABC transporter ATP-binding protein [K01995]
- Hrr1229_010570: ABC transporter ATP-binding protein [K01995]
- Hrr1229_011925: ABC transporter ATP-binding protein [K01995]
- Hrr1229_013985: ABC transporter ATP-binding protein [K01995]
- Hrr1229_000345: ABC transporter ATP-binding protein [K01996]
- Hrr1229_010575: ABC transporter ATP-binding protein [K01996]
- Hrr1229_011920: ABC transporter ATP-binding protein [K01996]
- Hrr1229_013990: ABC transporter ATP-binding protein [K01996]
- Hrr1229_011120: long-chain fatty acid--CoA ligase [K01897; EC 6.2.1.3]
- Hrr1229_003485: ABC transporter substrate-binding protein [K02035]
- Hrr1229_005145: ABC transporter substrate-binding protein [K02035]
- Hrr1229_005370: peptide ABC transporter substrate-binding protein [K02035]
- Hrr1229_011945: ABC transporter substrate-binding protein [K02035]
- Hrr1229_003480: ABC transporter permease [K02033]
- Hrr1229_004935: ABC transporter permease [K02033]
- Hrr1229_005140: ABC transporter permease [K02033]
- Hrr1229_005365: ABC transporter permease [K02033]
- Hrr1229_011950: ABC transporter permease [K02033]
- Hrr1229_003475: ABC transporter permease [K02034]
- Hrr1229_004940: ABC transporter permease [K02034]
- Hrr1229_005135: ABC transporter permease [K02034]
- Hrr1229_005360: ABC transporter permease [K02034]
- Hrr1229_011955: ABC transporter permease [K02034]
- Hrr1229_003470: ABC transporter ATP-binding protein [K02031]
- Hrr1229_004945: ABC transporter ATP-binding protein [K02031, K02032]
- Hrr1229_004965: ABC transporter ATP-binding protein [K02031, K02032]
- Hrr1229_005150: ABC transporter ATP-binding protein [K02031, K02032]
- Hrr1229_005355: ABC transporter ATP-binding protein [K02031]
- Hrr1229_011960: ABC transporter ATP-binding protein [K02031]
- Hrr1229_003465: ATP-binding cassette domain-containing protein [K02032]
- Hrr1229_005350: ATP-binding cassette domain-containing protein [K02032]
- Hrr1229_011965: ABC transporter ATP-binding protein [K02032]
- secY (Hrr1229_008775): preprotein translocase subunit SecY [K03076]
- ftsY (Hrr1229_000570): signal recognition particle-docking protein FtsY [K03110]
- ffh (Hrr1229_003855): signal recognition particle protein [K03106; EC 3.6.5.4]

Compounds on the reference map, across all species
Oxygen; Orthophosphate; Sulfate; Succinate semialdehyde; 4-Aminobutanoate; L-Noradrenaline; L-Adrenaline; L-Fucose; N-Butyryl-L-homoserine lactone; N-(3-Oxooctanoyl)homoserine lactone; N-Heptanoylhomoserine lactone; N-(3-Hydroxy-7-cis-tetradecenoyl)homoserine lactone; 2-Heptyl-3-hydroxy-quinolone; AI-2; 3',5'-Cyclic diGMP; CAI-1; N-Acyl-L-homoserine lactone; cis-11-Methyl-2-dodecenoic acid; 2-Heptyl-4(1H)-quinolone; N-(4-Coumaroyl)-L-homoserine lactone; (4S)-4-Hydroxy-5-phosphooxypentane-2,3-dione; N-(3-Hydroxybutanoyl)-L-homoserine lactone; N-Hexanoyl-L-homoserine lactone; N-(3-Oxohexanoyl)-L-homoserine lactone; N-Octanoyl-L-homoserine lactone; N-3-Hydroxyoctanoyl-L-homoserine lactone; N-3-Oxo-dodecanoyl-L-homoserine lactone; cis-2-Dodecenoic acid; AIP-1; CSP; CSP; Blp; SHP2; SHP3; cCF10; iCF10; cAD1; iAD1; ComX pheromone; PhrA pentapeptide; PhrC pentapeptide; PhrE pentapeptide; PhrF pentapeptide; PhrG pentapeptide; PhrH pentapeptide; PhrK pentapeptide; NprX peptide; PapR peptide; AIP-2; AIP-3; AIP-4; AgrD peptide; AgrD1 peptide; GBAP; R-THMF
